iECW_1372 (pascalaldo/bigg_models_data): genome-scale metabolic model of an organism or community that the file does not name
File iECW_1372.xml in the GitHub repository pascalaldo/bigg_models_data.

The model has 2783 reactions, 1976 metabolites and 1371 genes. Metabolites by compartment: cytosol 1117, periplasm 474, extracellular space 385.
The model file names no subsystems; reactions are grouped by the subsystem or pathway that their identifiers have in BiGG, VMH, KEGG or MetaCyc, so a group may be only a fragment of its pathway.

Subsystems (reactions, genes):
- Transport, Inner Membrane: 333, 248
- Transport, Outer Membrane Porin: 290, 12
- Glycerophospholipid metabolism: 248, 26
- Cofactor and Prosthetic Group Biosynthesis: 228, 190
- Exchange and demand reactions: 219, 0
- Alternate Carbon Metabolism: 198, 183
- Exchange/demand reaction: 173, 0
- Nucleotide Salvage Pathway: 141, 79
- Cell Envelope Biosynthesis: 132, 49
- Inorganic Ion Transport and Metabolism: 116, 79
- Lipopolysaccharide Biosynthesis / Recycling: 69, 53
- Membrane Lipid Metabolism: 49, 15
- Transport, Outer Membrane: 46, 29
- Oxidative Phosphorylation: 45, 85
- Arginine and proline metabolism: 41, 41
- Murein Recycling: 38, 29
- Purine and Pyrimidine Biosynthesis: 25, 22
- Transport: 24, 25
- Tyrosine, Tryptophan, and Phenylalanine Metabolism: 23, 24
- tRNA charging: 22, 24
- Glycolysis / Gluconeogenesis: 22, 33
- Reactions with no subsystem: 21, 26
- Threonine and Lysine Metabolism: 18, 18
- Valine, leucine, and isoleucine metabolism: 16, 15
- Aromatic Acid Breakdown: 16, 16
- Nitrogen metabolism: 15, 19
- Murein Biosynthesis: 15, 10
- Citric Acid Cycle: 14, 21
- Cysteine Metabolism: 14, 24
- Methionine Metabolism: 14, 13
- Glycine and Serine Metabolism: 14, 15
- Pyruvate metabolism: 12, 33
- Pentose phosphate pathway: 12, 12
- Histidine metabolism: 11, 10
- Methylglyoxal Metabolism: 9, 8
- Alanine and Aspartate Metabolism: 9, 12
- Folate Metabolism: 9, 10
- Anaplerotic Reactions: 8, 10
- 4 hydroxyphenylacetate catabolism: 8, 8
- Transport, periplasmatic: 6, 1
- Glutamate metabolism: 5, 9
- Glyoxylate Metabolism: 4, 4
- Alternate Carbon source: 4, 6
- Lysine metabolism: 3, 3
- penicillin breakdown: 3, 4
- Alternate Carbon: 2, 1
- Biomass and maintenance functions: 2, 2
- ROS Detoxification: 2, 4
- Respiration: 2, 1
- Sulfur metabolism: 2, 3
- Glycine, serine, alanine, and threonine metabolism: 2, 2
- Tyrosine metabolism: 2, 2
- NAD Metabolism: 2, 1
- Benzoate degradation: 1, 1
- Glycine, serine and threonine metabolism: 1, 1
- Alternate Carbon and Nitrogen source, Amines and Polyamines Metabolism: 1, 1
- Other Amino Acid Metabolism: 1, 1
- Sulfite metabolism: 1, 1
- Iron uptake and metabolism: 1, 3
- Glutathione metabolism: 1, 1
- Butanoate metabolism: 1, 2
- Ubiquinone and other terpenoid-quinone biosynthesis: 1, 1
- Selenoamino acid metabolism: 1, 1
- Cofactor and Prosthetic Group Metabolism: 1, 4
- Nucleotides and nucleic acids: 1, 0
- Translation: 1, 1
- Fatty acid oxidation: 1, 1
- Purine synthesis: 1, 1
- Tryptophan metabolism: 1, 1
- Transport, extracellular: 1, 0
- Phenylalanine metabolism: 1, 5
- Glyoxylate and dicarboxylate metabolism: 1, 1
- Urea cycle and metabolism of amino groups: 1, 1
- Glycerolipid metabolism: 1, 1
- Ubiquinone Biosynthesis: 1, 1
- Teichoic acid biosynthesis: 1, 1
- Raffinose Metabolism: 1, 1
- Aminosugars metabolism: 1, 1

Biomass reaction E. coli biomass objective function (iJO1366) - WT - with 53.95 GAM estimate: 0.000223 10-Formyltetrahydrofolate [cytosol] + 0.000223 2-Demethylmenaquinol 8 [cytosol] + 2.5e-05 [2Fe-2S] iron-sulfur cluster [cytosol] + 0.000248 [4Fe-4S] iron-sulfur cluster [cytosol] + 0.000223 5-Methyltetrahydrofolate [cytosol] + 0.000279 Acetyl-CoA [cytosol] + 0.000223 Adenosylcobalamin [cytosol] + 0.499149 L-Alanine [cytosol] + 0.000223 S-Adenosyl-L-methionine [cytosol] + 0.28742 L-Arginine [cytosol] + 0.234232 L-Asparagine [cytosol] + 0.234232 L-Aspartate [cytosol] + 54.12 ATP [cytosol] + 0.000116 bis-molybdopterin guanine dinucleotide [cytosol] + 2e-06 Biotin [cytosol] + 0.004952 Calcium [cytosol] + 0.000223 chorismate [cytosol] + 0.004952 Chloride [cytosol] + 0.002944 cardiolipin (tetrahexadecanoyl, n-C16:0) [periplasm] + 0.00229 cardiolipin (tetrahexadec-9-enoyl, n-C16:1) [periplasm] + 0.00118 cardiolipin (tetraoctadec-11-enoyl, n-C18:1) [periplasm] + 0.000168 Coenzyme A [cytosol] + 2.4e-05 Co2+ [cytosol] + 0.008151 core oligosaccharide lipid A [extracellular space] + 0.129799 CTP [cytosol] + 0.000674 Cu2+ [cytosol] + 0.088988 L-Cysteine [cytosol] + 0.024805 dATP [cytosol] + 0.025612 dCTP [cytosol] + 0.025612 dGTP [cytosol] + 0.024805 dTTP [cytosol] + 0.000223 Enterochelin [cytosol] + 0.000223 Flavin adenine dinucleotide oxidized [cytosol] + 0.006388 Fe2+ [cytosol] + 0.007428 Fe3+ [cytosol] + 0.255712 L-Glutamine [cytosol] + 0.255712 L-Glutamate [cytosol] + 0.595297 Glycine [cytosol] + 0.154187 Glycogen [cytosol] + 0.000223 Reduced glutathione [cytosol] + 0.209121 GTP [cytosol] + 48.7529 H2O [cytosol] + 0.000223 Heme O [cytosol] + 0.092056 L-Histidine [cytosol] + 0.282306 L-Isoleucine [cytosol] + 0.18569 potassium [cytosol] + 0.437778 L-Leucine [cytosol] + 3e-06 lipoate (protein bound) [cytosol] + 0.333448 L-Lysine [cytosol] + 3.1e-05 Malonyl-CoA [cytosol] + 0.149336 L-Methionine [cytosol] + 0.008253 magnesium [cytosol] + 0.000223 5,10-Methylenetetrahydrofolate [cytosol] + 0.000658 Mn2+ [cytosol] + 7e-06 Molybdate [cytosol] + 7e-06 molybdopterin cytosine dinucleotide [cytosol] + 7e-06 molybdopterin guanine dinucleotide [cytosol] + 0.000223 Menaquinol 8 [cytosol] + 0.001345 two linked disacharide tripeptide murein units (uncrosslinked, middle of chain) [periplasm] + 0.000605 two disacharide linked murein units, tripeptide crosslinked tetrapeptide (A2pm->D-ala) (middle of chain) [periplasm] + 0.005381 two linked disacharide tetrapeptide murein units (uncrosslinked, middle of chain) [periplasm] + 0.005448 two disacharide linked murein units, tetrapeptide corsslinked tetrapeptide (A2pm->D-ala) (middle of chain) [periplasm] + 0.000673 three disacharide linked murein units (tetrapeptide crosslinked tetrapeptide (A2pm->D-ala) & tetrapeptide corsslinked tetrapeptide (A2pm->D-ala)) (middle of chain) [periplasm] + 0.001787 Nicotinamide adenine dinucleotide [cytosol] + 4.5e-05 Nicotinamide adenine dinucleotide - reduced [cytosol] + 0.000112 Nicotinamide adenine dinucleotide phosphate [cytosol] + 0.000335 Nicotinamide adenine dinucleotide phosphate - reduced [cytosol] + 0.012379 Ammonium [cytosol] + 0.000307 nickel [cytosol] + 0.012366 phosphatidylethanolamine (dihexadecanoyl, n-C16:0) [cytosol] + 0.031798 phosphatidylethanolamine (dihexadecanoyl, n-C16:0) [periplasm] + 0.009618 phosphatidylethanolamine (dihexadec-9enoyl, n-C16:1) [cytosol] + 0.024732 phosphatidylethanolamine (dihexadec-9enoyl, n-C16:1) [periplasm] + 0.004957 phosphatidylethanolamine (dioctadec-11-enoyl, n-C18:1) [cytosol] + 0.012747 phosphatidylethanolamine (dioctadec-11-enoyl, n-C18:1) [periplasm] + 0.005707 Phosphatidylglycerol (dihexadecanoyl, n-C16:0) [cytosol] + 0.004892 Phosphatidylglycerol (dihexadecanoyl, n-C16:0) [periplasm] + 0.004439 Phosphatidylglycerol (dihexadec-9-enoyl, n-C16:1) [cytosol] + 0.003805 Phosphatidylglycerol (dihexadec-9-enoyl, n-C16:1) [periplasm] + 0.002288 Phosphatidylglycerol (dioctadec-11-enoyl, n-C18:1) [cytosol] + 0.001961 Phosphatidylglycerol (dioctadec-11-enoyl, n-C18:1) [periplasm] + 0.180021 L-Phenylalanine [cytosol] + 0.000223 Protoheme [cytosol] + 0.214798 L-Proline [cytosol] + 0.03327 Putrescine [cytosol] + 0.000223 Pyridoxal 5'-phosphate [cytosol] + 0.000223 Ubiquinol-8 [cytosol] + 0.000223 Riboflavin [cytosol] + 0.209684 L-Serine [cytosol] + 0.000223 Siroheme [cytosol] + 0.004126 Sulfate [cytosol] + 0.006744 Spermidine [cytosol] + 9.8e-05 Succinyl-CoA [cytosol] + 0.000223 5,6,7,8-Tetrahydrofolate [cytosol] + 0.000223 Thiamine diphosphate [cytosol] + 0.246506 L-Threonine [cytosol] + 0.055234 L-Tryptophan [cytosol] + 0.133993 L-Tyrosine [cytosol] + 5.5e-05 Undecaprenyl diphosphate [cytosol] + 0.140101 UTP [cytosol] + 0.411184 L-Valine [cytosol] + 0.000324 Zinc [cytosol] => 53.95 ADP [cytosol] + 53.95 H+ [cytosol] + 53.9459 Phosphate [cytosol] + 0.749831 Diphosphate [cytosol]

Biomass reaction E. coli biomass objective function (iJO1366) - core - with 53.95 GAM estimate: 0.000223 10-Formyltetrahydrofolate [cytosol] + 2.6e-05 [2Fe-2S] iron-sulfur cluster [cytosol] + 0.000223 2-Octaprenyl-6-hydroxyphenol [cytosol] + 0.00026 [4Fe-4S] iron-sulfur cluster [cytosol] + 0.513689 L-Alanine [cytosol] + 0.000223 S-Adenosyl-L-methionine [cytosol] + 0.295792 L-Arginine [cytosol] + 0.241055 L-Asparagine [cytosol] + 0.241055 L-Aspartate [cytosol] + 54.1248 ATP [cytosol] + 0.000122 bis-molybdopterin guanine dinucleotide [cytosol] + 2e-06 Biotin [cytosol] + 0.005205 Calcium [cytosol] + 0.005205 Chloride [cytosol] + 0.000576 Coenzyme A [cytosol] + 2.5e-05 Co2+ [cytosol] + 0.133508 CTP [cytosol] + 0.000709 Cu2+ [cytosol] + 0.09158 L-Cysteine [cytosol] + 0.026166 dATP [cytosol] + 0.027017 dCTP [cytosol] + 0.027017 dGTP [cytosol] + 0.026166 dTTP [cytosol] + 0.000223 Flavin adenine dinucleotide oxidized [cytosol] + 0.006715 Fe2+ [cytosol] + 0.007808 Fe3+ [cytosol] + 0.26316 L-Glutamine [cytosol] + 0.26316 L-Glutamate [cytosol] + 0.612638 Glycine [cytosol] + 0.215096 GTP [cytosol] + 48.6015 H2O [cytosol] + 0.094738 L-Histidine [cytosol] + 0.290529 L-Isoleucine [cytosol] + 0.195193 potassium [cytosol] + 0.019456 KDO(2)-lipid IV(A) [extracellular space] + 0.450531 L-Leucine [cytosol] + 0.343161 L-Lysine [cytosol] + 0.153686 L-Methionine [cytosol] + 0.008675 magnesium [cytosol] + 0.000223 5,10-Methylenetetrahydrofolate [cytosol] + 0.000691 Mn2+ [cytosol] + 7e-06 Molybdate [cytosol] + 0.013894 two disacharide linked murein units, pentapeptide crosslinked tetrapeptide (A2pm->D-ala) (middle of chain) [periplasm] + 0.001831 Nicotinamide adenine dinucleotide [cytosol] + 0.000447 Nicotinamide adenine dinucleotide phosphate [cytosol] + 0.013013 Ammonium [cytosol] + 0.000323 nickel [cytosol] + 0.017868 phosphatidylethanolamine (dihexadecanoyl, n-C16:0) [cytosol] + 0.045946 phosphatidylethanolamine (dihexadecanoyl, n-C16:0) [periplasm] + 0.054154 phosphatidylethanolamine (dihexadec-9enoyl, n-C16:1) [cytosol] + 0.02106 phosphatidylethanolamine (dihexadec-9enoyl, n-C16:1) [periplasm] + 0.185265 L-Phenylalanine [cytosol] + 0.000223 Protoheme [cytosol] + 0.221055 L-Proline [cytosol] + 0.000223 Pyridoxal 5'-phosphate [cytosol] + 0.000223 Riboflavin [cytosol] + 0.215792 L-Serine [cytosol] + 0.000223 Siroheme [cytosol] + 0.004338 Sulfate [cytosol] + 0.000223 5,6,7,8-Tetrahydrofolate [cytosol] + 0.000223 Thiamine diphosphate [cytosol] + 0.253687 L-Threonine [cytosol] + 0.056843 L-Tryptophan [cytosol] + 0.137896 L-Tyrosine [cytosol] + 5.5e-05 Undecaprenyl diphosphate [cytosol] + 0.144104 UTP [cytosol] + 0.423162 L-Valine [cytosol] + 0.000341 Zinc [cytosol] => 53.95 ADP [cytosol] + 53.95 H+ [cytosol] + 53.9457 Phosphate [cytosol] + 0.773903 Diphosphate [cytosol]